Transport, Inner Membrane in an organism or community that the file does not name
Subsystem of GCF_019130895.1 (pascalaldo/bigg_models_data), a genome-scale metabolic model of an organism or community that the file does not name. It holds 59 reactions and 60 genes.
The model file names no subsystems; reactions are grouped by the subsystem or pathway that their identifiers have in BiGG, VMH, KEGG or MetaCyc, so a group may be only a fragment of its pathway.

reaction | equation | compartment | EC | gene rule | PMID
12DGR160tipp: 1,2 diacylglycerol transport via flipping (periplasm to cytoplasm, n-C16:0) | 1,2-Diacyl-sn-glycerol (dihexadecanoyl, n-C16:0) [periplasm] -> 1,2-Diacyl-sn-glycerol (dihexadecanoyl, n-C16:0) [cytosol] | several | - | - | -
ACALDtpp: Acetaldehyde reversible transport (periplasm) | Acetaldehyde [periplasm] <-> Acetaldehyde [cytosol] | several | - | none (spontaneous) | -
ADEt2rpp: Adenine transport via proton symport (reversible) (periplasm) | Adenine [periplasm] + H+ [periplasm] -> Adenine [cytosol] + H+ [cytosol] | several | - | CLOINNGCF_019130895_22235 | -
AEPabcpp: AEP transport via ABC system periplasm | 2-Aminoethylphosphonate [periplasm] + ATP [cytosol] + H2O [cytosol] -> 2-Aminoethylphosphonate [cytosol] + ADP [cytosol] + H+ [cytosol] + Phosphate [cytosol] | several | - | CLOINNGCF_019130895_05030 or (CLOINNGCF_019130895_12245 and CLOINNGCF_019130895_21710 and CLOINNGCF_019130895_21715) | -
AI2tpp: Quorum signal AI-2 exporter | (2R,4S)-2-methyl-2,3,3,4-tetrahydroxytetrahydrofuran [cytosol] -> (2R,4S)-2-methyl-2,3,3,4-tetrahydroxytetrahydrofuran [periplasm] | several | - | CLOINNGCF_019130895_08945 | -
ALAALAabcpp: D-alanyl-D-alanine (DalaDala) transport via ABC system (periplasm) | D-Alanyl-D-alanine [periplasm] + ATP [cytosol] + H2O [cytosol] -> ADP [cytosol] + D-Alanyl-D-alanine [cytosol] + H+ [cytosol] + Phosphate [cytosol] | several | - | CLOINNGCF_019130895_15985 or CLOINNGCF_019130895_15990 or (CLOINNGCF_019130895_15985 and CLOINNGCF_019130895_15990) | -
ASPabcpp: L-aspartate transport via ABC system (periplasm) | L-Aspartate [periplasm] + ATP [cytosol] + H2O [cytosol] -> ADP [cytosol] + L-Aspartate [cytosol] + H+ [cytosol] + Phosphate [cytosol] | several | 3.6.3.21 | CLOINNGCF_019130895_10480 | -
SUCASPtpp: Succinate:aspartate antiporter (periplasm) | L-Aspartate [periplasm] + Succinate [cytosol] <-> L-Aspartate [cytosol] + Succinate [periplasm] | several | - | CLOINNGCF_019130895_11320 | -
SUCFUMtpp: Succinate:fumarate antiporter (periplasm) | Fumarate [periplasm] + Succinate [cytosol] <-> Fumarate [cytosol] + Succinate [periplasm] | several | - | CLOINNGCF_019130895_11320 | -
SUCMALtpp: Succinate:malate antiporter (periplasm) | L-Malate [periplasm] + Succinate [cytosol] <-> L-Malate [cytosol] + Succinate [periplasm] | several | - | CLOINNGCF_019130895_11320 | -
CA2abcpp: Calcium transport via ABC system (periplasm) | ATP [cytosol] + Calcium [periplasm] + H2O [cytosol] -> ADP [cytosol] + Calcium [cytosol] + H+ [cytosol] + Phosphate [cytosol] | several | 3.6.3.8 | CLOINNGCF_019130895_08035 | -
CELBpts: Cellobiose transport via PEPPyr PTS | Cellobiose [extracellular space] + Phosphoenolpyruvate [cytosol] -> 6-Phospho-beta-D-glucosyl-(1,4)-D-glucose [cytosol] + Pyruvate [cytosol] | several | - | CLOINNGCF_019130895_12710 or CLOINNGCF_019130895_16565 or (CLOINNGCF_019130895_11485 and CLOINNGCF_019130895_16015) or (CLOINNGCF_019130895_18680 and CLOINNGCF_019130895_18690) or (CLOINNGCF_019130895_11485 and CLOINNGCF_019130895_16015 and CLOINNGCF_019130895_16560) or (CLOINNGCF_019130895_11485 and CLOINNGCF_019130895_16015 and CLOINNGCF_019130895_16560 and CLOINNGCF_019130895_16565) or (CLOINNGCF_019130895_02905 and CLOINNGCF_019130895_11485 and CLOINNGCF_019130895_16015 and CLOINNGCF_019130895_16570 and CLOINNGCF_019130895_18680) or (CLOINNGCF_019130895_11485 and CLOINNGCF_019130895_16015 and CLOINNGCF_019130895_16560 and CLOINNGCF_019130895_18680 and CLOINNGCF_019130895_18690) | -
CO2tpp: CO2 transporter via diffusion (periplasm) | CO2 [periplasm] <-> CO2 [cytosol] | several | - | none (spontaneous) | -
Cotpp: Co transport via diffusion (periplasm to cytosol) | Carbon monoxide [periplasm] <-> Carbon monoxide [cytosol] | several | - | none (spontaneous) | -
DALAabcpp: D-alanine transport via ABC peptide transporter | D-Alanine [periplasm] + ATP [cytosol] + H2O [cytosol] -> ADP [cytosol] + D-Alanine [cytosol] + H+ [cytosol] + Phosphate [cytosol] | several | - | CLOINNGCF_019130895_14085 | -
FADt: FAD transporter, periplasm | FAD [cytosol] -> FAD [periplasm] | several | - | CLOINNGCF_019130895_16635 | -
FALDtpp: Formaldehyde transport via diffusion (periplasm) | Formaldehyde [periplasm] <-> Formaldehyde [cytosol] | several | - | none (spontaneous) | -
FE2Gabcpp: Iron (II) transport via ABC system (GTP) (periplasm) | Fe2+ [periplasm] + GTP [cytosol] + H2O [cytosol] -> Fe2+ [cytosol] + GDP [cytosol] + H+ [cytosol] + Phosphate [cytosol] | several | - | CLOINNGCF_019130895_06755 or CLOINNGCF_019130895_22080 | -
FE3Gabcpp: Iron (III) transport via ABC system (GTP) (periplasm) | Iron (Fe3+) [periplasm] + GTP [cytosol] + H2O [cytosol] -> Iron (Fe3+) [cytosol] + GDP [cytosol] + H+ [cytosol] + Phosphate [cytosol] | several | - | CLOINNGCF_019130895_22080 | -
FMNt: FMN transporter, periplasm | FMN C17H19N4O9P [cytosol] -> FMN C17H19N4O9P [periplasm] | several | - | CLOINNGCF_019130895_16635 | -
FRUpts2pp: Fructose transport via PEP:Pyr PTS (f6p generating) (periplasm) | D-Fructose [periplasm] + Phosphoenolpyruvate [cytosol] -> D-Fructose 6-phosphate [cytosol] + Pyruvate [cytosol] | several | - | CLOINNGCF_019130895_01210 and CLOINNGCF_019130895_15495 | -
FRUptspp: D-fructose transport via PEP:Pyr PTS (periplasm) | D-Fructose [periplasm] + Phosphoenolpyruvate [cytosol] -> D-Fructose 1-phosphate [cytosol] + Pyruvate [cytosol] | several | - | CLOINNGCF_019130895_13990 or (CLOINNGCF_019130895_13860 and CLOINNGCF_019130895_13990) | -
FUMt2_3pp: Fumarate transport via proton symport (3 H) (periplasm) | Fumarate [periplasm] + 3 H+ [periplasm] -> Fumarate [cytosol] + 3 H+ [cytosol] | several | - | CLOINNGCF_019130895_11320 | -
GALabcpp: D-galactose transport via ABC system (periplasm) | ATP [cytosol] + D-Galactose [periplasm] + H2O [cytosol] -> ADP [cytosol] + D-Galactose [cytosol] + H+ [cytosol] + Phosphate [cytosol] | several | 3.6.3.17 | CLOINNGCF_019130895_18965 or (CLOINNGCF_019130895_18230 and CLOINNGCF_019130895_18965) or (CLOINNGCF_019130895_18960 and CLOINNGCF_019130895_18965) | -
GLCabcpp: D-glucose transport via ABC system (periplasm) | ATP [cytosol] + D-Glucose [periplasm] + H2O [cytosol] -> ADP [cytosol] + D-Glucose [cytosol] + H+ [cytosol] + Phosphate [cytosol] | several | 3.6.3.17 | CLOINNGCF_019130895_18965 or CLOINNGCF_019130895_21710 or (CLOINNGCF_019130895_18230 and CLOINNGCF_019130895_18965) or (CLOINNGCF_019130895_18960 and CLOINNGCF_019130895_18965) | -
GLCptspp: D-glucose transport via PEP:Pyr PTS (periplasm) | D-Glucose [periplasm] + Phosphoenolpyruvate [cytosol] -> D-Glucose 6-phosphate [cytosol] + Pyruvate [cytosol] | several | - | CLOINNGCF_019130895_12700 or (CLOINNGCF_019130895_01210 and CLOINNGCF_019130895_15495) | -
GLYCtpp: Glycerol transport via channel (periplasm) | Glycerol [cytosol] <-> Glycerol [periplasm] | several | - | none (spontaneous) | -
GUAt2pp: Guanine transport in via proton symport (periplasm) | Guanine [periplasm] + H+ [periplasm] -> Guanine [cytosol] + H+ [cytosol] | several | - | CLOINNGCF_019130895_10230 | -
H2Otpp: H2O transport via diffusion (periplasm) | H2O [periplasm] <-> H2O [cytosol] | several | - | none (spontaneous) | -
H2tpp: Hydrogen transport diffusion (periplasm) | Hydrogen [periplasm] <-> Hydrogen [cytosol] | several | - | none (spontaneous) | -
HKtpp: H+/K+ gastric/non-gastric P-ATPase and ABC ATPase (periplasm) | ATP [cytosol] + H2O [cytosol] + Potassium [periplasm] -> ADP [cytosol] + H+ [periplasm] + Potassium [cytosol] + Phosphate [cytosol] | several | 3.6.3.10, 3.6.3.12 | CLOINNGCF_019130895_20470 and CLOINNGCF_019130895_20475 | -
HXANt2pp: Hypoxanthine transport in via proton symport (periplasm) | H+ [periplasm] + Hypoxanthine [periplasm] -> H+ [cytosol] + Hypoxanthine [cytosol] | several | - | CLOINNGCF_019130895_10230 | -
HYXNtpp: Hypoxanthine transport (periplasm) | Hypoxanthine [periplasm] <-> Hypoxanthine [cytosol] | several | - | - | -
MANGLYCptspp: 2-O-alpha-mannosyl-D-glycerate transport via PEP:Pyr PTS (periplasm) | 2(alpha-D-Mannosyl)-D-glycerate [periplasm] + Phosphoenolpyruvate [cytosol] -> 2(alpha-D-Mannosyl-6-phosphate)-D-glycerate [cytosol] + Pyruvate [cytosol] | several | - | CLOINNGCF_019130895_14000 | -
MEOHtrpp: Methanol reversible transport via diffusion (periplasm) | Methanol [periplasm] <-> Methanol [cytosol] | several | - | none (spontaneous) | -
MGt2pp: Magnesium transport in via proton symport (periplasm) | H+ [periplasm] + Magnesium [periplasm] -> H+ [cytosol] + Magnesium [cytosol] | several | - | CLOINNGCF_019130895_20535 | -
MN2tipp: Manganese transport in via permease (no H+) | Manganese [cytosol] -> Manganese [periplasm] | several | - | CLOINNGCF_019130895_03390 | -
MNLptspp: Mannitol transport via PEP:Pyr PTS (periplasm) | D-Mannitol [periplasm] + Phosphoenolpyruvate [cytosol] -> D-Mannitol 1-phosphate [cytosol] + Pyruvate [cytosol] | several | - | CLOINNGCF_019130895_12800 or (CLOINNGCF_019130895_03295 and CLOINNGCF_019130895_24915) or (CLOINNGCF_019130895_14760 and CLOINNGCF_019130895_14765) | -
PA160abcpp: Phosphatidate transport via ABC system (n-C16:0, periplasm) | ATP [cytosol] + H2O [cytosol] + 1,2-dihexadecanoyl-sn-glycerol 3-phosphate [cytosol] -> ADP [cytosol] + H+ [cytosol] + 1,2-dihexadecanoyl-sn-glycerol 3-phosphate [periplasm] + Phosphate [cytosol] | several | - | CLOINNGCF_019130895_05940 or CLOINNGCF_019130895_10865 or CLOINNGCF_019130895_16160 | -
PG160abcpp: Phosphatidylglycerol transport via ABC system (n-C16:0, periplasm) | ATP [cytosol] + H2O [cytosol] + Phosphatidylglycerol (dihexadecanoyl, n-C16:0) [cytosol] -> ADP [cytosol] + H+ [cytosol] + Phosphatidylglycerol (dihexadecanoyl, n-C16:0) [periplasm] + Phosphate [cytosol] | several | - | CLOINNGCF_019130895_05940 or CLOINNGCF_019130895_10865 or CLOINNGCF_019130895_16160 | -
PGP160abcpp: Phosphatidylglycerophosphate transport via ABC system (n-C16:0, periplasm) | ATP [cytosol] + H2O [cytosol] + Phosphatidylglycerophosphate (dihexadecanoyl, n-C16:0) [cytosol] -> ADP [cytosol] + H+ [cytosol] + Phosphatidylglycerophosphate (dihexadecanoyl, n-C16:0) [periplasm] + Phosphate [cytosol] | several | - | CLOINNGCF_019130895_05940 or CLOINNGCF_019130895_10865 or CLOINNGCF_019130895_16160 | -
PROGLYabcpp: L-Prolinylglycine (Pro-Gly) transport via ABC system (periplasm) | ATP [cytosol] + H2O [cytosol] + L-Prolinylglycine [periplasm] -> ADP [cytosol] + H+ [cytosol] + Phosphate [cytosol] + L-Prolinylglycine [cytosol] | several | - | CLOINNGCF_019130895_15985 or CLOINNGCF_019130895_15990 or (CLOINNGCF_019130895_15985 and CLOINNGCF_019130895_15990) | -
PTRCabcpp: Putrescine transport via ABC system (periplasm) | ATP [cytosol] + H2O [cytosol] + Putrescine [periplasm] -> ADP [cytosol] + H+ [cytosol] + Phosphate [cytosol] + Putrescine [cytosol] | several | 3.6.3.31 | CLOINNGCF_019130895_21710 | -
RHA101tpp: R 3 Hydroxy acid transport diffusion C101   periplasm | 3 Hydroxy 4Z decenic acid [periplasm] <-> 3 Hydroxy 4Z decenic acid [cytosol] | several | - | - | -
RHA120tpp: R 3 Hydroxy acid transport diffusion C120   periplasm | 3 Hydroxydodecanoic acid [periplasm] <-> 3 Hydroxydodecanoic acid [cytosol] | several | - | - | -
CRO4abcpp: Chromate transport via ABC system (periplasm) | ATP [cytosol] + Chromate [periplasm] + H2O [cytosol] -> ADP [cytosol] + Chromate [cytosol] + H+ [cytosol] + Phosphate [cytosol] | several | - | CLOINNGCF_019130895_03200 or CLOINNGCF_019130895_12240 | -
CRO4t3pp: Chromate transport out via proton antiport (cytoplasm to periplasm) | Chromate [cytosol] + H+ [periplasm] -> Chromate [periplasm] + H+ [cytosol] | several | - | CLOINNGCF_019130895_09325 | -
CYSabc2pp: L-cysteine export via ABC system (cytoplasm to periplasm) | ATP [cytosol] + L-Cysteine [cytosol] + H2O [cytosol] -> ADP [cytosol] + L-Cysteine [periplasm] + H+ [cytosol] + Phosphate [cytosol] | several | 3.6.3.21 | CLOINNGCF_019130895_15450 or (CLOINNGCF_019130895_04375 and CLOINNGCF_019130895_15450) | -
CYSabcpp: L-cysteine uptake via ABC system (periplasm) | ATP [cytosol] + L-Cysteine [periplasm] + H2O [cytosol] -> ADP [cytosol] + L-Cysteine [cytosol] + H+ [cytosol] + Phosphate [cytosol] | several | 3.6.3.21 | CLOINNGCF_019130895_10600 or CLOINNGCF_019130895_21240 | -
CYStpp: L-cysteine export via facilitated transport | L-Cysteine [cytosol] -> L-Cysteine [periplasm] | several | - | CLOINNGCF_019130895_13100 or CLOINNGCF_019130895_16970 | -
GTHRDabc2pp: Glutathione export via ABC system (cytoplasm to periplasm) | ATP [cytosol] + Reduced glutathione [cytosol] + H2O [cytosol] -> ADP [cytosol] + Reduced glutathione [periplasm] + H+ [cytosol] + Phosphate [cytosol] | several | - | CLOINNGCF_019130895_15450 or (CLOINNGCF_019130895_04375 and CLOINNGCF_019130895_15450) | -
GTHRDabcpp: Reduced glutathione via ABC system (periplasm) | ATP [cytosol] + Reduced glutathione [periplasm] + H2O [cytosol] -> ADP [cytosol] + Reduced glutathione [cytosol] + H+ [cytosol] + Phosphate [cytosol] | several | - | CLOINNGCF_019130895_15990 | -
LCTSt3ipp: Lactose transport via proton aniport (periplasm) | H+ [periplasm] + Lactose [cytosol] -> H+ [cytosol] + Lactose [periplasm] | several | - | CLOINNGCF_019130895_08380 | -
LCTStpp: Lactose transport via proton symport (periplasm) | H+ [periplasm] + Lactose [periplasm] -> H+ [cytosol] + Lactose [cytosol] | several | - | CLOINNGCF_019130895_10135 | -
MELIBt2pp: Melibiose transport in via symport (periplasm) | H+ [periplasm] + Melibiose [periplasm] -> H+ [cytosol] + Melibiose [cytosol] | several | - | CLOINNGCF_019130895_10135 | -
MELIBt3ipp: Melibiose transport in via antiport (periplasm) | H+ [periplasm] + Melibiose [cytosol] -> H+ [cytosol] + Melibiose [periplasm] | several | - | CLOINNGCF_019130895_08380 | -
VALabcpp: L-valine transport via ABC system (periplasm) | ATP [cytosol] + H2O [cytosol] + L-Valine [periplasm] -> ADP [cytosol] + H+ [cytosol] + Phosphate [cytosol] + L-Valine [cytosol] | several | - | CLOINNGCF_019130895_14085 or CLOINNGCF_019130895_14090 or (CLOINNGCF_019130895_14085 and CLOINNGCF_019130895_14090) or (CLOINNGCF_019130895_14090 and CLOINNGCF_019130895_14100) or (CLOINNGCF_019130895_14085 and CLOINNGCF_019130895_14090 and CLOINNGCF_019130895_14100) | -
VALt3pp: L-valine transport out via proton antiport (periplasm) | H+ [periplasm] + L-Valine [cytosol] -> H+ [cytosol] + L-Valine [periplasm] | several | - | CLOINNGCF_019130895_24830 | -
VALt2rpp: L-valine reversible transport via proton symport (periplasm) | H+ [periplasm] + L-Valine [periplasm] -> H+ [cytosol] + L-Valine [cytosol] | several | - | CLOINNGCF_019130895_24830 | -

Genes: CLOINNGCF_019130895_22235, CLOINNGCF_019130895_05030, CLOINNGCF_019130895_12245, CLOINNGCF_019130895_21710, CLOINNGCF_019130895_21715, CLOINNGCF_019130895_08945, CLOINNGCF_019130895_15985, CLOINNGCF_019130895_15990, CLOINNGCF_019130895_10480, CLOINNGCF_019130895_08035, CLOINNGCF_019130895_12710, CLOINNGCF_019130895_16565, CLOINNGCF_019130895_11485, CLOINNGCF_019130895_16015, CLOINNGCF_019130895_18680, CLOINNGCF_019130895_18690, CLOINNGCF_019130895_16560, CLOINNGCF_019130895_02905, CLOINNGCF_019130895_16570, CLOINNGCF_019130895_03200, CLOINNGCF_019130895_12240, CLOINNGCF_019130895_09325, CLOINNGCF_019130895_15450, CLOINNGCF_019130895_04375, CLOINNGCF_019130895_10600, CLOINNGCF_019130895_21240, CLOINNGCF_019130895_13100, CLOINNGCF_019130895_16970, CLOINNGCF_019130895_14085, CLOINNGCF_019130895_16635, CLOINNGCF_019130895_06755, CLOINNGCF_019130895_22080, CLOINNGCF_019130895_01210, CLOINNGCF_019130895_15495, CLOINNGCF_019130895_13990, CLOINNGCF_019130895_13860, CLOINNGCF_019130895_11320, CLOINNGCF_019130895_18965, CLOINNGCF_019130895_18230, CLOINNGCF_019130895_18960, CLOINNGCF_019130895_12700, CLOINNGCF_019130895_10230, CLOINNGCF_019130895_20470, CLOINNGCF_019130895_20475, CLOINNGCF_019130895_08380, CLOINNGCF_019130895_10135, CLOINNGCF_019130895_14000, CLOINNGCF_019130895_20535, CLOINNGCF_019130895_03390, CLOINNGCF_019130895_12800, CLOINNGCF_019130895_03295, CLOINNGCF_019130895_24915, CLOINNGCF_019130895_14760, CLOINNGCF_019130895_14765, CLOINNGCF_019130895_05940, CLOINNGCF_019130895_10865, CLOINNGCF_019130895_16160, CLOINNGCF_019130895_14090, CLOINNGCF_019130895_14100, CLOINNGCF_019130895_24830